A KEGG organism pathway
Organism: Bacillus infantis (Prokaryotes > Bacteria > Bacilli > Bacillus) (part 3 of 3)
Genes are placed on KEGG's reference pathway by orthology. The organism may not use every step.

Further reactions
  sn-Glycerol 3-phosphate <=> Glycerone phosphate. sn-Glycerol 3-phosphate + NAD+ <=> Glycerone phosphate + NADH + H+ (R00842, EC 1.1.1.94). Catalysed by glycerol-3-phosphate dehydrogenase (NAD(P)+): gpsA (N288_17090).
  sn-Glycerol 3-phosphate <=> Glycerone phosphate. sn-Glycerol 3-phosphate + NADP+ <=> Glycerone phosphate + NADPH + H+ (R00844, EC 1.1.1.94). Catalysed by glycerol-3-phosphate dehydrogenase (NAD(P)+): gpsA.
  sn-Glycerol 3-phosphate <=> Glycerone phosphate. sn-Glycerol 3-phosphate + FAD <=> Glycerone phosphate + FADH2 (R00848, EC 1.1.5.3). Catalysed by glycerol-3-phosphate dehydrogenase: N288_25720.
  sn-Glycerol 3-phosphate <=> 1-Acyl-sn-glycerol 3-phosphate. Acyl phosphate + sn-Glycerol 3-phosphate <=> 1-Acyl-sn-glycerol 3-phosphate + Orthophosphate (R12241, EC 2.3.1.275). Catalysed by acyl phosphate:glycerol-3-phosphate acyltransferase: N288_01855, N288_11755, N288_15290.
  D-Ribulose 5-phosphate <=> D-Xylulose 5-phosphate (R01529, EC 5.1.3.1). Catalysed by ribulose-phosphate 3-epimerase: N288_09445.
  2-Polyprenyl-6-methoxy-1,4-benzoquinone <=> 2-Polyprenyl-3-methyl-6-methoxy-1,4-benzoquinone. 2-Polyprenyl-6-methoxy-1,4-benzoquinone + S-Adenosyl-L-methionine <=> 2-Polyprenyl-3-methyl-6-methoxy-1,4-benzoquinone + S-Adenosyl-L-homocysteine (R08774). Catalysed by demethylmenaquinone methyltransferase / 2-methoxy-6-polyprenyl-1,4-benzoquinol methylase: N288_17045.
  D-Fructose 6-phosphate <=> D-Fructose 1,6-bisphosphate. ATP + D-Fructose 6-phosphate <=> ADP + D-Fructose 1,6-bisphosphate (R00756, EC 2.7.1.11). Catalysed by 6-phosphofructokinase 1: N288_19640.
  D-Fructose 1,6-bisphosphate <=> Glycerone phosphate + D-Glyceraldehyde 3-phosphate (R01068, EC 4.1.2.13). Catalysed by fructose-bisphosphate aldolase, class II: N288_23890.
  D-Glyceraldehyde 3-phosphate <=> Glycerone phosphate (R01015, EC 5.3.1.1). Catalysed by triosephosphate isomerase (TIM): tpiA (N288_21595).
  D-Glyceraldehyde 3-phosphate <=> 3-Phospho-D-glyceroyl phosphate. D-Glyceraldehyde 3-phosphate + Orthophosphate + NAD+ <=> 3-Phospho-D-glyceroyl phosphate + NADH + H+ (R01061, EC 1.2.1.12, 1.2.1.59). Catalysed by glyceraldehyde 3-phosphate dehydrogenase (phosphorylating): gapA (N288_21605); glyceraldehyde-3-phosphate dehydrogenase (NAD(P)+) (phosphorylating): gapA (N288_19545).
  D-Glyceraldehyde 3-phosphate <=> 3-Phospho-D-glyceroyl phosphate. D-Glyceraldehyde 3-phosphate + Orthophosphate + NADP+ <=> 3-Phospho-D-glyceroyl phosphate + NADPH + H+ (R01063, EC 1.2.1.59). Catalysed by glyceraldehyde-3-phosphate dehydrogenase (NAD(P)+) (phosphorylating): gapA.
  D-Glyceraldehyde 3-phosphate + D-Fructose 6-phosphate <=> D-Erythrose 4-phosphate + D-Xylulose 5-phosphate. D-Fructose 6-phosphate + D-Glyceraldehyde 3-phosphate <=> D-Erythrose 4-phosphate + D-Xylulose 5-phosphate (R01067, EC 2.2.1.1). Catalysed by transketolase: N288_10355.
  D-Glyceraldehyde 3-phosphate + Sedoheptulose 7-phosphate <=> D-Xylulose 5-phosphate + D-Ribose 5-phosphate. Sedoheptulose 7-phosphate + D-Glyceraldehyde 3-phosphate <=> D-Ribose 5-phosphate + D-Xylulose 5-phosphate (R01641, EC 2.2.1.1). Catalysed by transketolase: N288_10355.
  D-Ribose 5-phosphate <=> 5-Phospho-alpha-D-ribose 1-diphosphate. ATP + D-Ribose 5-phosphate <=> AMP + 5-Phospho-alpha-D-ribose 1-diphosphate (R01049, EC 2.7.6.1). Catalysed by ribose-phosphate pyrophosphokinase: N288_00335.
  D-Ribose 5-phosphate <=> D-Ribulose 5-phosphate (R01056, EC 5.3.1.6). Catalysed by ribose 5-phosphate isomerase B: N288_22975, N288_23780.
  D-Glyceraldehyde 3-phosphate + Sedoheptulose 7-phosphate <=> D-Erythrose 4-phosphate + D-Fructose 6-phosphate. Sedoheptulose 7-phosphate + D-Glyceraldehyde 3-phosphate <=> D-Erythrose 4-phosphate + D-Fructose 6-phosphate (R08575, EC 2.2.1.2). Catalysed by transaldolase: N288_23885.
  D-Fructose 6-phosphate <=> D-Fructose 1,6-bisphosphate. D-Fructose 1,6-bisphosphate + H2O <=> D-Fructose 6-phosphate + Orthophosphate (R00762, EC 3.1.3.11). Catalysed by fructose-1,6-bisphosphatase II: glpX (N288_23875).
  2-Oxoadipate <=> Glutaryl-CoA. 2-Oxoadipate + CoA + NAD+ <=> Glutaryl-CoA + CO2 + NADH + H+ (R01933, EC 1.2.1.-). Catalysed by dihydrolipoyl dehydrogenase: N288_08800, N288_11530, N288_17735; 2-oxoglutarate dehydrogenase E2 component (dihydrolipoamide succinyltransferase): N288_12445.
  Deacetylcephalosporin C <=> Cephalosporin C. Cephalosporin C + H2O <=> Deacetylcephalosporin C + Acetate (R03062, EC 3.1.1.41). Catalysed by cephalosporin-C deacetylase: N288_23000.
  Indole <=> L-Tryptophan. L-Serine + Indole <=> L-Tryptophan + H2O (R00674, EC 4.2.1.20). Catalysed by tryptophan synthase alpha chain: N288_15600; tryptophan synthase beta chain: N288_15605.
  S-Adenosyl-L-methionine <=> S-Adenosylmethioninamine. S-Adenosyl-L-methionine + H+ <=> S-Adenosylmethioninamine + CO2 (R00178, EC 4.1.1.50). Catalysed by S-adenosylmethionine decarboxylase: N288_11980, N288_19540.
  2,3,4,5-Tetrahydrodipicolinate <=> N-Acetyl-L-2-amino-6-oxopimelate. 2,3,4,5-Tetrahydrodipicolinate + Acetyl-CoA + H2O <=> N-Acetyl-L-2-amino-6-oxopimelate + CoA (R04364, EC 2.3.1.89). Catalysed by tetrahydrodipicolinate N-acetyltransferase: N288_08695.
  L-Arginine <=> Urea + L-Ornithine. L-Arginine + H2O <=> L-Ornithine + Urea (R00551, EC 3.5.3.1). Catalysed by arginase: N288_01030.
  L-Arginine <=> L-Citrulline. L-Arginine + H2O <=> L-Citrulline + Ammonia (R00552, EC 3.5.3.6). Catalysed by arginine deiminase: N288_11620.
  L-Arginine <=> Agmatine. L-Arginine <=> Agmatine + CO2 (R00566, EC 4.1.1.19). Catalysed by arginine decarboxylase: N288_08840.
  Agmatine <=> Putrescine. Agmatine + H2O <=> Putrescine + Urea (R01157, EC 3.5.3.11). Catalysed by agmatinase: N288_23990.
  Propanoyl-CoA <=> (S)-Methylmalonyl-CoA. ATP + Propanoyl-CoA + HCO3- <=> ADP + Orthophosphate + (S)-Methylmalonyl-CoA (R01859, EC 6.4.1.3). Catalysed by propionyl-CoA carboxylase beta subunit: N288_17655.
  Prephenate <=> 3-(4-Hydroxyphenyl)pyruvate. Prephenate + NAD+ <=> 3-(4-Hydroxyphenyl)pyruvate + CO2 + NADH + H+ (R01728, EC 1.3.1.12). Catalysed by prephenate dehydrogenase: N288_17005.
  Isocitrate <=> Oxalosuccinate. Isocitrate + NADP+ <=> Oxalosuccinate + NADPH + H+ (R01899, EC 1.1.1.42). Catalysed by isocitrate dehydrogenase: N288_19600.
  Oxalosuccinate <=> 2-Oxoglutarate. Oxalosuccinate <=> 2-Oxoglutarate + CO2 (R00268, EC 1.1.1.42). Catalysed by isocitrate dehydrogenase: N288_19600.
  (S)-Malate <=> Oxaloacetate. (S)-Malate + Quinone <=> Oxaloacetate + Hydroquinone (R00361, EC 1.1.5.4). Catalysed by malate dehydrogenase (quinone): N288_10590.
  (S)-Malate <=> Fumarate. (S)-Malate <=> Fumarate + H2O (R01082, EC 4.2.1.2). Catalysed by fumarate hydratase, class I: N288_03905; fumarate hydratase, class II: fumC (N288_06610).
  D-Glucose 1-phosphate <=> alpha-D-Glucose 6-phosphate (R00959, EC 5.4.2.2). Catalysed by phosphoglucomutase: N288_06225.
  alpha-D-Glucose 6-phosphate <=> beta-D-Glucose 6-phosphate (R02739, EC 5.3.1.9). Catalysed by glucose-6-phosphate isomerase: pgi (N288_20660).
  beta-D-Glucose 6-phosphate <=> D-Glucono-1,5-lactone 6-phosphate. beta-D-Glucose 6-phosphate + NADP+ <=> D-Glucono-1,5-lactone 6-phosphate + NADPH + H+ (R02736, EC 1.1.1.363, 1.1.1.49). Catalysed by glucose-6-phosphate 1-dehydrogenase: N288_17625.
  D-Glucono-1,5-lactone 6-phosphate <=> 6-Phospho-D-gluconate. D-Glucono-1,5-lactone 6-phosphate + H2O <=> 6-Phospho-D-gluconate (R02035, EC 3.1.1.31). Catalysed by 6-phosphogluconolactonase: N288_01165.
  6-Phospho-D-gluconate <=> D-Ribulose 5-phosphate. 6-Phospho-D-gluconate + NADP+ <=> D-Ribulose 5-phosphate + CO2 + NADPH + H+ (R01528, EC 1.1.1.44). Catalysed by 6-phosphogluconate dehydrogenase: N288_06145, N288_17630.
  6-Phospho-D-gluconate <=> D-Ribulose 5-phosphate. 6-Phospho-D-gluconate + NAD+ <=> D-Ribulose 5-phosphate + CO2 + NADH + H+ (R10221, EC 1.1.1.343). Catalysed by 6-phosphogluconate dehydrogenase: N288_06145, N288_17630.
  beta-D-Glucose 6-phosphate <=> D-Glucono-1,5-lactone 6-phosphate. beta-D-Glucose 6-phosphate + NAD+ <=> D-Glucono-1,5-lactone 6-phosphate + NADH + H+ (R10907, EC 1.1.1.363). Catalysed by glucose-6-phosphate 1-dehydrogenase: N288_17625.
  alpha-D-Glucose 6-phosphate <=> beta-D-Fructose 6-phosphate (R02740, EC 5.3.1.9). Catalysed by glucose-6-phosphate isomerase: pgi.
  alpha-D-Glucose 6-phosphate <=> D-Fructose 6-phosphate (R13199, EC 5.3.1.9). Catalysed by glucose-6-phosphate isomerase: pgi.
  D-Glucose 1-phosphate <=> D-Glucose 6-phosphate (R08639, EC 5.4.2.2). Catalysed by phosphoglucomutase: N288_06225.
  D-Glucose 6-phosphate <=> D-Glucose. ATP + D-Glucose <=> ADP + D-Glucose 6-phosphate (R00299, EC 2.7.1.2). Catalysed by glucokinase: N288_14975, N288_18120.
  D-Gluconic acid <=> 6-Phospho-D-gluconate. ATP + D-Gluconic acid <=> ADP + 6-Phospho-D-gluconate (R01737, EC 2.7.1.12). Catalysed by gluconokinase: N288_06165.
  D-Glucose 6-phosphate <=> D-Fructose 6-phosphate (R00771, EC 5.3.1.9). Catalysed by glucose-6-phosphate isomerase: pgi.
  1D-myo-Inositol 3-phosphate <=> myo-Inositol. 1D-myo-Inositol 3-phosphate + H2O <=> myo-Inositol + Orthophosphate (R01187, EC 3.1.3.25). Catalysed by myo-inositol-1(or 4)-monophosphatase: N288_08870.
  Starch <=> D-Glucose 1-phosphate. Starch + Orthophosphate <=> Amylose + D-Glucose 1-phosphate (R02111, EC 2.4.1.1). Catalysed by glycogen phosphorylase: N288_20435; pullulanase: N288_20045, N288_22515.
  Starch <=> Maltose + Dextrin. Starch <=> Dextrin + Maltose (R02112, EC 3.2.1.133). Catalysed by cyclomaltodextrinase / maltogenic alpha-amylase / neopullulanase: N288_07355.
  Maltodextrin <=> Maltose. Maltodextrin + H2O <=> Maltose (R11262, EC 3.2.1.133). Catalysed by cyclomaltodextrinase / maltogenic alpha-amylase / neopullulanase: N288_07355.
  L-Homoserine <=> O-Succinyl-L-homoserine. Succinyl-CoA + L-Homoserine <=> CoA + O-Succinyl-L-homoserine (R01777, EC 2.3.1.46). Catalysed by homoserine O-acetyltransferase/O-succinyltransferase: N288_25250; homoserine O-succinyltransferase/O-acetyltransferase: N288_16495.
  O-Succinyl-L-homoserine <=> Succinate + L-Cystathionine. O-Succinyl-L-homoserine + L-Cysteine <=> L-Cystathionine + Succinate (R03260, EC 2.5.1.48). Catalysed by cystathionine gamma-synthase: N288_12465.
  Succinate <=> Succinyl-CoA. ATP + Succinate + CoA <=> ADP + Orthophosphate + Succinyl-CoA (R00405, EC 6.2.1.5). Catalysed by succinyl-CoA synthetase alpha subunit: N288_09640; succinyl-CoA synthetase beta subunit: sucC (N288_09635).
  Succinate <=> Fumarate. Quinone + Succinate <=> Hydroquinone + Fumarate (R02164, EC 1.3.5.1). Catalysed by succinate dehydrogenase flavoprotein subunit: sdhA (N288_19355); succinate dehydrogenase iron-sulfur subunit: N288_19350; succinate dehydrogenase cytochrome b subunit: N288_19360.
  L-Threonine <=> Glycine. L-Threonine <=> Glycine + Acetaldehyde (R00751, EC 4.1.2.48). Catalysed by threonine aldolase: N288_06890.
  L-Threonine <=> 2-Oxobutanoate. L-Threonine <=> 2-Oxobutanoate + Ammonia (R00996, EC 4.3.1.19). Catalysed by threonine dehydratase: N288_16335.
  Penicillin <=> Penicilloic acid. Penicillin + H2O <=> Penicilloic acid (R06363, EC 3.5.2.6). Catalysed by beta-lactamase class A: N288_07995.
  Fe-coproporphyrin III <=> Coproporphyrin III. Fe-coproporphyrin III + 2 H+ <=> Coproporphyrin III + Fe2+ (R11329, EC 4.99.1.9). Catalysed by protoporphyrin/coproporphyrin ferrochelatase: N288_07005.
  Aminofructose 6-phosphate <=> Iminoerythrose 4-phosphate. Aminofructose 6-phosphate + D-Ribose 5-phosphate <=> Iminoerythrose 4-phosphate + Sedoheptulose 7-phosphate (R06590, EC 2.2.1.1). Catalysed by transketolase: N288_10355.
  4,4'-Diaponeurosporene <=> 4,4'-Diaponeurosporenic acid. 4,4'-Diaponeurosporene + 3 Reduced acceptor + 3 Oxygen <=> 4,4'-Diaponeurosporenic acid + 3 Acceptor + 4 H2O (R07654). Catalysed by diapolycopene oxygenase: N288_02870.
  4,4'-Diaponeurosporene <=> 4,4'-Diapolycopene. 4,4'-Diaponeurosporene + FAD <=> 4,4'-Diapolycopene + FADH2 (R09746, EC 1.3.8.2). Catalysed by 4,4'-diapophytoene desaturase: N288_07335.
  4,4'-Diapolycopene <=> 4,4'-Diapolycopenedial. 4,4'-Diapolycopene + 4 Reduced acceptor + 4 Oxygen <=> 4,4'-Diapolycopenedial + 4 Acceptor + 6 H2O (R09671, EC 1.14.99.44). Catalysed by diapolycopene oxygenase: N288_02870.
  AMP <=> ADP. ATP + AMP <=> 2 ADP (R00127, EC 2.7.4.3). Catalysed by adenylate kinase: N288_00845.
  IMP <=> 1-(5'-Phosphoribosyl)-5-formamido-4-imidazolecarboxamide. IMP + H2O <=> 1-(5'-Phosphoribosyl)-5-formamido-4-imidazolecarboxamide (R01127, EC 3.5.4.10). Catalysed by phosphoribosylaminoimidazolecarboxamide formyltransferase / IMP cyclohydrolase: N288_01710.
  IMP <=> Xanthosine 5'-phosphate. IMP + NAD+ + H2O <=> Xanthosine 5'-phosphate + NADH + H+ (R01130, EC 1.1.1.205). Catalysed by IMP dehydrogenase: N288_00080.
  Xanthosine 5'-phosphate <=> Xanthine. Xanthosine 5'-phosphate + Diphosphate <=> Xanthine + 5-Phospho-alpha-D-ribose 1-diphosphate (R02142, EC 2.4.2.22, 2.4.2.8). Catalysed by hypoxanthine phosphoribosyltransferase: N288_00430; xanthine phosphoribosyltransferase: N288_16685.
  Xanthosine 5'-phosphate <=> Xanthosine. Xanthosine 5'-phosphate + H2O <=> Xanthosine + Orthophosphate (R02719, EC 3.1.3.5). Catalysed by 5'-nucleotidase: N288_21100; 2',3'-cyclic-nucleotide 2'-phosphodiesterase / 3'-nucleotidase / 5'-nucleotidase: N288_23460.
  Xanthosine <=> Xanthine. Xanthosine + H2O <=> Xanthine + D-Ribose (R02143, EC 3.2.2.1). Catalysed by purine nucleosidase: N288_15890, N288_16315.
  Xanthosine <=> Xanthine. Xanthosine + Orthophosphate <=> Xanthine + alpha-D-Ribose 1-phosphate (R02297, EC 2.4.2.1). Catalysed by purine-nucleoside phosphorylase: N288_17450; purine-nucleoside phosphorylase: deoD (N288_16110).
  L-Asparagine <=> L-Aspartate. ATP + L-Aspartate + Ammonia <=> AMP + Diphosphate + L-Asparagine (R00483, EC 6.3.1.1). Catalysed by aspartate--ammonia ligase: N288_14810.
  L-Asparagine <=> L-Aspartate. L-Asparagine + H2O <=> L-Aspartate + Ammonia (R00485, EC 3.5.1.1). Catalysed by L-asparaginase: N288_17165.
  Sulfate <=> Adenylyl sulfate. ATP + Sulfate <=> Diphosphate + Adenylyl sulfate (R00529, EC 2.7.7.4). Catalysed by sulfate adenylyltransferase: sat (N288_11310), sat (N288_13280).
  L-Asparagine <=> L-Aspartate. ATP + L-Aspartate + L-Glutamine + H2O <=> AMP + Diphosphate + L-Asparagine + L-Glutamate (R00578, EC 6.3.5.4). Catalysed by asparagine synthase (glutamine-hydrolysing): N288_07325, N288_20215.
  N-Acetylornithine <=> L-Ornithine. N-Acetylornithine + H2O <=> Acetate + L-Ornithine (R00669, EC 3.5.1.16). Catalysed by acetylornithine deacetylase: N288_16205.
  (S)-Lactate <=> Pyruvate. (S)-Lactate + NAD+ <=> Pyruvate + NADH + H+ (R00703, EC 1.1.1.27). Catalysed by L-lactate dehydrogenase: N288_02485.
  Ethanol <=> Acetaldehyde. Ethanol + NAD+ <=> Acetaldehyde + NADH + H+ (R00754, EC 1.1.1.1). Catalysed by S-(hydroxymethyl)glutathione dehydrogenase / alcohol dehydrogenase: N288_03165, N288_24615.
  5-Phosphoribosylamine <=> 5-Phospho-alpha-D-ribose 1-diphosphate. 5-Phosphoribosylamine + Diphosphate + L-Glutamate <=> L-Glutamine + 5-Phospho-alpha-D-ribose 1-diphosphate + H2O (R01072, EC 2.4.2.14). Catalysed by amidophosphoribosyltransferase: N288_01695.
  L-Leucine <=> 4-Methyl-2-oxopentanoate. L-Leucine + H2O + NAD+ <=> 4-Methyl-2-oxopentanoate + Ammonia + NADH + H+ (R01088, EC 1.4.1.9). Catalysed by leucine dehydrogenase: N288_17745.
  L-Leucine <=> 4-Methyl-2-oxopentanoate. L-Leucine + 2-Oxoglutarate <=> 4-Methyl-2-oxopentanoate + L-Glutamate (R01090, EC 2.6.1.42). Catalysed by branched-chain amino acid aminotransferase: N288_11905, N288_19295.
  Butanoyl-CoA <=> Crotonoyl-CoA. Butanoyl-CoA + FAD <=> FADH2 + Crotonoyl-CoA (R01175, EC 1.3.8.1, 1.3.8.7). Catalysed by butyryl-CoA dehydrogenase: N288_23935; acyl-CoA dehydrogenase: N288_07805, N288_11575.
  alpha-D-Glucose <=> beta-D-Glucose (R01602, EC 5.1.3.3). Catalysed by aldose 1-epimerase: N288_02145.
  beta-D-Glucose <=> beta-D-Glucose 6-phosphate. ATP + beta-D-Glucose <=> ADP + beta-D-Glucose 6-phosphate (R01600, EC 2.7.1.2). Catalysed by glucokinase: N288_14975, N288_18120.
  Apo-[acyl-carrier protein] <=> Acyl-carrier protein. CoA + Apo-[acyl-carrier protein] <=> Adenosine 3',5'-bisphosphate + Acyl-carrier protein (R01625, EC 2.7.8.7). Catalysed by holo-[acyl-carrier protein] synthase: N288_01500.
  alpha-D-Glucose <=> alpha-D-Glucose 6-phosphate. ATP + alpha-D-Glucose <=> ADP + alpha-D-Glucose 6-phosphate (R01786, EC 2.7.1.2). Catalysed by glucokinase: N288_14975, N288_18120.
  (S)-3-Hydroxybutanoyl-CoA <=> Acetoacetyl-CoA. (S)-3-Hydroxybutanoyl-CoA + NAD+ <=> Acetoacetyl-CoA + NADH + H+ (R01975, EC 1.1.1.35). Catalysed by 3-hydroxyacyl-CoA dehydrogenase: N288_05050.
  N-Acetylornithine <=> N-Acetyl-L-glutamate 5-semialdehyde. N-Acetylornithine + 2-Oxoglutarate <=> N-Acetyl-L-glutamate 5-semialdehyde + L-Glutamate (R02283, EC 2.6.1.11). Catalysed by acetylornithine/N-succinyldiaminopimelate aminotransferase: argD (N288_07490).
  Prunasin <=> Mandelonitrile. Prunasin + H2O <=> Mandelonitrile + D-Glucose (R02558, EC 3.2.1.21). Catalysed by beta-glucosidase: N288_05115.
  N6-Acetyl-LL-2,6-diaminoheptanedioate <=> LL-2,6-Diaminoheptanedioate. N6-Acetyl-LL-2,6-diaminoheptanedioate + H2O <=> Acetate + LL-2,6-Diaminoheptanedioate (R02733, EC 3.5.1.47). Catalysed by N-acetyldiaminopimelate deacetylase: N288_08700.
  Prunasin <=> Amygdalin. Prunasin + D-Glucose <=> Amygdalin + H2O (R02985, EC 3.2.1.21). Catalysed by beta-glucosidase: N288_05115.
  (S)-3-Hydroxybutanoyl-CoA <=> Crotonoyl-CoA. (S)-3-Hydroxybutanoyl-CoA <=> Crotonoyl-CoA + H2O (R03026, EC 4.2.1.150). Catalysed by short-chain-enoyl-CoA hydratase: N288_07045, N288_07830.
  (S)-2-Methylbutanoyl-CoA <=> 2-Methylbut-2-enoyl-CoA. (S)-2-Methylbutanoyl-CoA + Acceptor <=> 2-Methylbut-2-enoyl-CoA + Reduced acceptor (R03172, EC 1.3.8.1, 1.3.8.7). Catalysed by butyryl-CoA dehydrogenase: N288_23935; acyl-CoA dehydrogenase: N288_07805, N288_11575.
  Links (S)-2-Methylbutanoyl-CoA and CoA. (S)-2-Methylbutanoyl-CoA + Enzyme N6-(dihydrolipoyl)lysine <=> CoA + [Dihydrolipoyllysine-residue (2-methylpropanoyl)transferase] S-(2-methylbutanoyl)dihydrolipoyllysine (R03174, EC 2.3.1.168). Catalysed by 2-oxoisovalerate dehydrogenase E2 component (dihydrolipoyl transacylase): N288_11525, N288_17720.
  5-Phosphoribosylamine <=> 5'-Phosphoribosylglycinamide. ATP + 5-Phosphoribosylamine + Glycine <=> ADP + Orthophosphate + 5'-Phosphoribosylglycinamide (R04144, EC 6.3.4.13). Catalysed by phosphoribosylamine---glycine ligase: N288_01715.
  5'-Phosphoribosylglycinamide <=> 5'-Phosphoribosyl-N-formylglycinamide. 10-Formyltetrahydrofolate + 5'-Phosphoribosylglycinamide <=> Tetrahydrofolate + 5'-Phosphoribosyl-N-formylglycinamide (R04325, EC 2.1.2.2). Catalysed by phosphoribosylglycinamide formyltransferase 1: N288_01705.
  5'-Phosphoribosyl-N-formylglycinamide <=> 2-(Formamido)-N1-(5'-phosphoribosyl)acetamidine. ATP + 5'-Phosphoribosyl-N-formylglycinamide + L-Glutamine + H2O <=> ADP + Orthophosphate + 2-(Formamido)-N1-(5'-phosphoribosyl)acetamidine + L-Glutamate (R04463, EC 6.3.5.3). Catalysed by phosphoribosylformylglycinamidine synthase subunit PurS: N288_01680; phosphoribosylformylglycinamidine synthase subunit PurQ / glutaminase: N288_01685; phosphoribosylformylglycinamidine synthase subunit PurL: N288_01690.
  2-(Formamido)-N1-(5'-phosphoribosyl)acetamidine <=> Aminoimidazole ribotide. ATP + 2-(Formamido)-N1-(5'-phosphoribosyl)acetamidine <=> ADP + Orthophosphate + Aminoimidazole ribotide (R04208, EC 6.3.3.1). Catalysed by phosphoribosylformylglycinamidine cyclo-ligase: N288_01700.
  Aminoimidazole ribotide <=> 5-Carboxyamino-1-(5-phospho-D-ribosyl)imidazole. ATP + Aminoimidazole ribotide + HCO3- <=> ADP + Orthophosphate + 5-Carboxyamino-1-(5-phospho-D-ribosyl)imidazole (R07404, EC 6.3.4.18). Catalysed by 5-(carboxyamino)imidazole ribonucleotide synthase: N288_01665.
  5-Carboxyamino-1-(5-phospho-D-ribosyl)imidazole <=> 1-(5-Phospho-D-ribosyl)-5-amino-4-imidazolecarboxylate (R07405, EC 5.4.99.18). Catalysed by 5-(carboxyamino)imidazole ribonucleotide mutase: N288_01660.
  1-(5-Phospho-D-ribosyl)-5-amino-4-imidazolecarboxylate <=> 1-(5'-Phosphoribosyl)-5-amino-4-(N-succinocarboxamide)-imidazole. ATP + 1-(5-Phospho-D-ribosyl)-5-amino-4-imidazolecarboxylate + L-Aspartate <=> ADP + Orthophosphate + 1-(5'-Phosphoribosyl)-5-amino-4-(N-succinocarboxamide)-imidazole (R04591, EC 6.3.2.6). Catalysed by phosphoribosylaminoimidazole-succinocarboxamide synthase: N288_01675.
  1-(5'-Phosphoribosyl)-5-amino-4-(N-succinocarboxamide)-imidazole <=> 1-(5'-Phosphoribosyl)-5-amino-4-imidazolecarboxamide. 1-(5'-Phosphoribosyl)-5-amino-4-(N-succinocarboxamide)-imidazole <=> Fumarate + 1-(5'-Phosphoribosyl)-5-amino-4-imidazolecarboxamide (R04559, EC 4.3.2.2). Catalysed by adenylosuccinate lyase: N288_01670.
  1-(5'-Phosphoribosyl)-5-amino-4-imidazolecarboxamide <=> 1-(5'-Phosphoribosyl)-5-formamido-4-imidazolecarboxamide. 10-Formyltetrahydrofolate + 1-(5'-Phosphoribosyl)-5-amino-4-imidazolecarboxamide <=> Tetrahydrofolate + 1-(5'-Phosphoribosyl)-5-formamido-4-imidazolecarboxamide (R04560, EC 2.1.2.3). Catalysed by phosphoribosylaminoimidazolecarboxamide formyltransferase / IMP cyclohydrolase: N288_01710.
  (2S,3S)-3-Hydroxy-2-methylbutanoyl-CoA <=> 2-Methylacetoacetyl-CoA. (2S,3S)-3-Hydroxy-2-methylbutanoyl-CoA + NAD+ <=> 2-Methylacetoacetyl-CoA + NADH + H+ (R04203, EC 1.1.1.35). Catalysed by 3-hydroxyacyl-CoA dehydrogenase: N288_05050.
  N6-Acetyl-LL-2,6-diaminoheptanedioate <=> N-Acetyl-L-2-amino-6-oxopimelate. N6-Acetyl-LL-2,6-diaminoheptanedioate + 2-Oxoglutarate <=> N-Acetyl-L-2-amino-6-oxopimelate + L-Glutamate (R04467, EC 2.6.1.-). Catalysed by aminotransferase: N288_08565.
  2-Octaprenyl-6-methoxy-1,4-benzoquinone <=> 2-Octaprenyl-3-methyl-6-methoxy-1,4-benzoquinone. 2-Octaprenyl-6-methoxy-1,4-benzoquinone + S-Adenosyl-L-methionine <=> 2-Octaprenyl-3-methyl-6-methoxy-1,4-benzoquinone + S-Adenosyl-L-homocysteine (R04990). Catalysed by demethylmenaquinone methyltransferase / 2-methoxy-6-polyprenyl-1,4-benzoquinol methylase: N288_17045.
  Links Sinigrin and Sinigrin-6-phosphate. Sinigrin + Protein N(pi)-phospho-L-histidine <=> Sinigrin-6-phosphate + Protein histidine (R13791, EC 2.7.1.-). Catalysed by beta-glucoside PTS system EIICBA component: N288_24885.
  UDP-glucose <=> D-Glucose 1-phosphate. UTP + D-Glucose 1-phosphate <=> Diphosphate + UDP-glucose (R00289, EC 2.7.7.9). Catalysed by UTP--glucose-1-phosphate uridylyltransferase: N288_12825, N288_13690, N288_24270.
  D-Fructose <=> D-Fructose 6-phosphate. ATP + D-Fructose <=> ADP + D-Fructose 6-phosphate (R00760, EC 2.7.1.4). Catalysed by fructokinase: N288_22765.
  Sucrose <=> D-Fructose. Sucrose + H2O <=> D-Fructose + D-Glucose (R00801, EC 3.2.1.20). Catalysed by alpha-glucosidase: N288_03215, N288_07385, N288_22375, N288_23045, N288_24275.
  (S)-3-Methyl-2-oxopentanoic acid + Enzyme N6-(lipoyl)lysine <=> [Dihydrolipoyllysine-residue (2-methylpropanoyl)transferase] S-(2-methylbutanoyl)dihydrolipoyllysine + CO2 (R04225, EC 1.2.4.4). Catalysed by 2-oxoisovalerate dehydrogenase E1 component subunit alpha: N288_11515, N288_17730; 2-oxoisovalerate dehydrogenase E1 component subunit beta: N288_11520, N288_17725; 2-oxoisovalerate dehydrogenase E1 component: N288_23255.
  Enzyme N6-(dihydrolipoyl)lysine + NAD+ <=> Enzyme N6-(lipoyl)lysine + NADH + H+ (R07618, EC 1.8.1.4). Catalysed by dihydrolipoyl dehydrogenase: N288_08800, N288_11530, N288_17735.
  Sinigrin-6-phosphate + H2O <=> Allyl isothiocyanate + Sulfate + D-Glucose 6-phosphate (R13792, EC 3.2.1.86). Catalysed by 6-phospho-beta-glucosidase: N288_05165, N288_14185, N288_22775, N288_22835.

Other genes on the map
  N288_20625: nitric oxide synthase oxygenase [K00491; EC 1.14.14.47]
  N288_09485: phosphate acyltransferase [K03621; EC 2.3.1.274]

This pathway is Biosynthesis of secondary metabolites - Bacillus infantis.
KEGG pathway bif01110

Modules complete in this genome
  Lysine biosynthesis, DAP aminotransferase pathway, aspartate => lysine (M00527)
  Valine/isoleucine biosynthesis, pyruvate => valine / 2-oxobutanoate => isoleucine (M00019)
  Cysteine biosynthesis, serine => cysteine (M00021)
  Shikimate pathway, phosphoenolpyruvate + erythrose-4P => chorismate (M00022)
  Tryptophan biosynthesis, chorismate => tryptophan (M00023)
  Riboflavin biosynthesis, plants and bacteria, GTP => riboflavin/FMN/FAD (M00125)
  C10-C20 isoprenoid biosynthesis, bacteria (M00364)
  Histidine biosynthesis, PRPP => histidine (M00026)
  Glyoxylate cycle (M00012)
  Menaquinone biosynthesis, chorismate (+ polyprenyl-PP) => menaquinol (M00116)
  Pantothenate biosynthesis, valine/L-aspartate => pantothenate (M00119)
  Threonine biosynthesis, aspartate => homoserine => threonine (M00018)
  C5 isoprenoid biosynthesis, non-mevalonate pathway (M00096)
  Leucine biosynthesis, 2-oxoisovalerate => 2-oxoisocaproate (M00432)
  Siroheme biosynthesis, glutamyl-tRNA => siroheme (M00846)
  dTDP-L-Rha biosynthesis, Glc-1P => dTDP-L-Rha (M00793)
